bin30.fa_assembly.RAST.mdl (vicru93/Community-scale-metabolic-modelling-in-AD): Streptomycin biosynthesis
Organism: an organism or community that the file does not name
5 reactions and 12 genes.
The model file names no subsystems; reactions are grouped by the subsystem or pathway that their identifiers have in BiGG, VMH, KEGG or MetaCyc, so a group may be only a fragment of its pathway.

1. dTTP:alpha-D-glucose-1-phosphate thymidylyltransferase, EC 2.7.7.24
   Glucose-1-phosphate + TTP -> PPi + dTDPglucose  (cytosol)
   Genes: bin30.fa_assembly.RAST.CDS.983 and bin30.fa_assembly.RAST.CDS.984 and bin30.fa_assembly.RAST.CDS.983_mRNA and bin30.fa_assembly.RAST.CDS.984_mRNA
   Rhea 15228; KEGG R02328; MetaNetX MNXR99846, MNXR141930

2. dTDPglucose 4,6-hydro-lyase, EC 4.2.1.46
   dTDPglucose -> H2O + dTDP-4-oxo-6-deoxy-D-glucose  (cytosol)
   Genes: bin30.fa_assembly.RAST.CDS.981 and bin30.fa_assembly.RAST.CDS.981_mRNA
   Rhea 17224; KEGG R06513; MetaNetX MNXR104761

3. dTDP-4-dehydro-6-deoxy-D-glucose 3,5-epimerase, EC 5.1.3.13
   dTDP-4-oxo-6-deoxy-D-glucose <-> dTDP-4-oxo-L-rhamnose  (cytosol)
   Genes: bin30.fa_assembly.RAST.CDS.982 and bin30.fa_assembly.RAST.CDS.982_mRNA
   Rhea 16972; KEGG R06514; MetaNetX MNXR104759

4. dTDP-6-deoxy-L-mannose:NADP+ 4-oxidoreductase, EC 1.1.1.133
   NADP + dTDP-rhamnose <-> NADPH + H+ + dTDP-4-oxo-L-rhamnose  (cytosol)
   Genes: bin30.fa_assembly.RAST.CDS.1095 and bin30.fa_assembly.RAST.CDS.1095_mRNA
   Rhea 21799; KEGG R02777; MetaNetX MNXR139139, MNXR141963

5. ATP:D-glucose 6-phosphotransferase, EC 2.7.1.1, 2.7.1.2
   ATP + D-Glucose <-> ADP + H+ + D-glucose-6-phosphate  (cytosol)
   Genes: bin30.fa_assembly.RAST.CDS.210 and bin30.fa_assembly.RAST.CDS.210_mRNA
   Rhea 17828; KEGG R00299; MetaNetX MNXR140070, MNXR100612

Genes: bin30.fa_assembly.RAST.CDS.982, bin30.fa_assembly.RAST.CDS.982_mRNA, bin30.fa_assembly.RAST.CDS.981, bin30.fa_assembly.RAST.CDS.981_mRNA, bin30.fa_assembly.RAST.CDS.983, bin30.fa_assembly.RAST.CDS.984, bin30.fa_assembly.RAST.CDS.983_mRNA, bin30.fa_assembly.RAST.CDS.984_mRNA, bin30.fa_assembly.RAST.CDS.210, bin30.fa_assembly.RAST.CDS.210_mRNA, bin30.fa_assembly.RAST.CDS.1095, bin30.fa_assembly.RAST.CDS.1095_mRNA